# Cardiolipin Biosynthesis CL(18:0/18:1(9Z)/18:1(9Z)/22:0) (SMP0099117, PW100140)

Organism: Drosophila melanogaster
Category: Metabolite Pathway / Metabolic

## Description
Cardiolipin (CL) is an important component of the inner mitochondrial membrane where it constitutes about 20% of the total lipid composition. It is essential for the optimal function of numerous enzymes that are involved in mitochondrial energy metabolism (Wikipedia). Cardiolipin biosynthesis occurs mainly in the mitochondria, but there also exists an alternative synthesis route for CDP-diacylglycerol that takes place in the endoplasmic reticulum. This second route may supplement this pathway. All membrane-localized enzymes are coloured dark green in the image. First, dihydroxyacetone phosphate (or glycerone phosphate) from glycolysis is used by the cytosolic enzyme glycerol-3-phosphate dehydrogenase [NAD(+)] to synthesize sn-glycerol 3-phosphate. Second, the mitochondrial outer membrane enzyme glycerol-3-phosphate acyltransferase esterifies an acyl-group to the sn-1 position of sn-glycerol 3-phosphate to form 1-acyl-sn-glycerol 3-phosphate (lysophosphatidic acid or LPA). Third, the enzyme 1-acyl-sn-glycerol-3-phosphate acyltransferase converts LPA into phosphatidic acid (PA or 1,2-diacyl-sn-glycerol 3-phosphate) by esterifying an acyl-group to the sn-2 position of the glycerol backbone. PA is then transferred to the inner mitochondrial membrane to continue cardiolipin synthesis. Fourth, magnesium-dependent phosphatidate cytidylyltransferase catalyzes the conversion of PA into CDP-diacylglycerol. Fifth, CDP-diacylglycerol--glycerol-3-phosphate 3-phosphatidyltransferase synthesizes phosphatidylglycerophosphate (PGP). Sixth, phosphatidylglycerophosphatase and protein-tyrosine phosphatase dephosphorylates PGP to form phosphatidylglycerol (PG). Last, cardiolipin synthase catalyzes the synthesis of cardiolipin by transferring a phosphatidyl group from a second CDP-diacylglycerol to PG. It requires a divalent metal cation cofactor.

## Reactions and transport
1. NADH + Dihydroxyacetone phosphate + Hydrogen Ion => NAD + Glycerol 3-phosphate; catalysed by Glycerol-3-phosphate dehydrogenase [NAD(+)], cytoplasmic (Gpdh)
2. Stearoyl-CoA + Glycerol 3-phosphate => Coenzyme A + LPA(18:0/0:0); catalysed by BcDNA.GH07066 (mino)
3. LPA(18:0/0:0) + Oleoyl-CoA => Coenzyme A + PA(18:0/18:1(9Z)); catalysed by 1-acyl-sn-glycerol-3-phosphate acyltransferase (Agpat1)
4. Transport: PA(18:0/18:1(9Z)) [Mitochondrial Outer Membrane] => PA(18:0/18:1(9Z)) [Mitochondrial Inner Membrane]
5. Cytidine triphosphate + PA(18:0/18:1(9Z)) => CDP-DG(18:0/18:1(9Z)) + Pyrophosphate; catalysed by Phosphatidate cytidylyltransferase (CdsA-RA); EC 2.7.7.41
6. CDP-DG(18:0/18:1(9Z)) + Glycerol 3-phosphate => Cytidine monophosphate + PGP(18:0/18:1(9Z)); catalysed by CDP-diacylglycerol--glycerol-3-phosphate 3-phosphatidyltransferase (PL D); EC 2.7.8.5
7. Water + PGP(18:0/18:1(9Z)) => PG(18:0/18:1(9Z)) + Phosphate; catalysed by Phosphatidylglycerophosphatase and protein-tyrosine phosphatase 1 (PTPMT1)
8. PG(18:0/18:1(9Z)) + CDP-DG(18:1(9Z)/22:0) => Cytidine monophosphate + CL(18:0/18:1(9Z)/18:1(9Z)/22:0); catalysed by Probable cardiolipin synthase (CMP-forming) (CLS)

## Linked pathways
Glycolysis via Dihydroxyacetone phosphate

## Proteins
Phosphatidate cytidylyltransferase (CdsA-RA, B6IDT4); BcDNA.GH07066 (mino, Q9Y137); 1-acyl-sn-glycerol-3-phosphate acyltransferase (Agpat1, Q9VYJ4); Glycerol-3-phosphate dehydrogenase [NAD(+)], cytoplasmic (Gpdh, Q9VML0); CDP-diacylglycerol--glycerol-3-phosphate 3-phosphatidyltransferase (PL D, Q9VE36); Phosphatidylglycerophosphatase and protein-tyrosine phosphatase 1 (PTPMT1, Q9VCI6); Probable cardiolipin synthase (CMP-forming) (CLS, Q9VBN4)

## Metabolites
CDP-DG(18:0/18:1(9Z)); CDP-DG(18:1(9Z)/22:0); CL(18:0/18:1(9Z)/18:1(9Z)/22:0); Coenzyme A; Cytidine monophosphate; Cytidine triphosphate; Dihydroxyacetone phosphate; Glycerol 3-phosphate; Hydrogen Ion; LPA(18:0/0:0); NAD; NADH; Oleoyl-CoA; PA(18:0/18:1(9Z)); PG(18:0/18:1(9Z)); PGP(18:0/18:1(9Z)); Phosphate; Pyrophosphate; Stearoyl-CoA; Water

## References
PMID 21676256, PMID 22409430, PMID 21985965, PMID 10731132, PMID 12537568, PMID 12537572